One subsystem of ecModel (SysBioChalmers/EnzymeConstrained_humanModels), a genome-scale metabolic model of Homo sapiens: 193 reactions and 63 genes (part 1 of 2).

reaction | equation | compartment | EC | gene rule | PMID
Dolichol-Phosphate Phosphohydrolase, Human (Liver) | 0.1 dolichyl-phosphate-D-mannose + 0.1 G00006 => 0.1 dolichyl-phosphate + H+ + 0.1 (Alpha-D-Mannosyl)5-Beta-D-Mannosyl-Diacetylchitobiosyldiphosphodolichol, Human Liver Homolog | endoplasmic reticulum | 3.1.3.51 | - | -
(No1) | dolichyl-phosphate [endoplasmic reticulum] + H2O [endoplasmic reticulum] + 5.0875e-08 prot_Q5BKT4 [extracellular] => dolichol [endoplasmic reticulum] + Pi [endoplasmic reticulum] | several | - | ALG10 | -
(No1) | dolichyl-phosphate [endoplasmic reticulum] + UDP-glucose [endoplasmic reticulum] + 3.858e-06 prot_Q9Y673 [extracellular] => dolichyl-D-glucosyl-phosphate [endoplasmic reticulum] + UDP [endoplasmic reticulum] | several | - | ALG5 | -
(No1) | dolichyl-D-glucosyl-phosphate [endoplasmic reticulum] + G00007 [endoplasmic reticulum] + 5.0875e-08 prot_Q9Y672 [extracellular] => dolichyl-phosphate [endoplasmic reticulum] + G10598 [endoplasmic reticulum] | several | - | ALG6 | -
(No1) | dolichyl-D-glucosyl-phosphate [endoplasmic reticulum] + G10598 [endoplasmic reticulum] + 5.0875e-08 prot_Q9BVK2 [extracellular] => dolichyl-phosphate [endoplasmic reticulum] + G10599 [endoplasmic reticulum] + 10 H+ [endoplasmic reticulum] | several | - | ALG8 | -
(arm) | dolichyl-D-glucosyl-phosphate + G10599 => pmet_HMR_7281 | endoplasmic reticulum | - | ALG10 or ALG10B | -
(No1) | 5.0875e-08 prot_Q5BKT4 [extracellular] + pmet_HMR_7281 [endoplasmic reticulum] => (Glc)3 (GlcNAc)2 (Man)9 (PP-Dol)1 [endoplasmic reticulum] + dolichyl-phosphate [endoplasmic reticulum] + 10 H+ [endoplasmic reticulum] | several | - | ALG10 | -
(arm) | (Glc)3 (GlcNAc)2 (Man)9 (PP-Dol)1 + L-asparagine => pmet_HMR_7285 | endoplasmic reticulum | - | (RPN2 and DAD1 and STT3A and RPN1 and DDOST) or (TUSC3 and RPN2 and DAD1 and STT3B and RPN1 and DDOST) | -
(No1) | pmet_HMR_7285 [endoplasmic reticulum] + 0.024172 prot_P04843 [extracellular] + 0.024172 prot_P04844 [extracellular] + 0.024172 prot_P39656 [extracellular] + 0.024172 prot_P46977 [extracellular] + 0.024172 prot_P61803 [extracellular] => (alpha-D-Glucosyl)3-(alpha-D-mannosyl)8-beta-D-mannosyl-diacetylchitobiosyl-L-asparagine (protein) [endoplasmic reticulum] + dolichyl-diphosphate [endoplasmic reticulum] | several | - | RPN2 and DAD1 and STT3A and RPN1 and DDOST | -
(No1) | (alpha-D-Glucosyl)3-(alpha-D-mannosyl)8-beta-D-mannosyl-diacetylchitobiosyl-L-asparagine (protein) [endoplasmic reticulum] + H2O [endoplasmic reticulum] + 1.9157e-07 prot_Q13724 [extracellular] => (alpha-D-Glucosyl)2-(alpha-D-mannosyl)8-beta-D-mannosyl-diacetylchitobiosyl-L-asparagine (protein) [endoplasmic reticulum] + glucose [endoplasmic reticulum] | several | - | MOGS | -
(No1) | (alpha-D-Glucosyl)2-(alpha-D-mannosyl)8-beta-D-mannosyl-diacetylchitobiosyl-L-asparagine (protein) [endoplasmic reticulum] + H2O [endoplasmic reticulum] + 5.0148e-05 prot_Q14697 [extracellular] => (alpha-D-Glucosyl)-(alpha-D-mannosyl)8-beta-D-mannosyl-diacetylchitobiosyl-L-asparagine (protein) [endoplasmic reticulum] + glucose [endoplasmic reticulum] | several | - | GANAB | -
HMR_7288 | (alpha-D-Glucosyl)-(alpha-D-mannosyl)8-beta-D-mannosyl-diacetylchitobiosyl-L-asparagine (protein) + H2O => glucosyl-(alpha-D-mannosyl)7-beta-D-mannosyl-diacetylchitobiosyl-L-asparagine, isoform C (protein) + mannose | endoplasmic reticulum | - | - | -
(arm) | glucosyl-(alpha-D-mannosyl)7-beta-D-mannosyl-diacetylchitobiosyl-L-asparagine, isoform C (protein) + H2O => pmet_HMR_7291 | endoplasmic reticulum | - | MAN1C1 or MAN1B1 or MAN1A2 | -
(No1) | 7.5075e-05 prot_Q9NR34 [extracellular] + pmet_HMR_7291 [endoplasmic reticulum] => glucosyl-(alpha-D-mannosyl)6-beta-D-mannosyl-diacetylchitobiosyl-L-asparagine (protein) [endoplasmic reticulum] + mannose [endoplasmic reticulum] | several | - | MAN1C1 | -
(No2) | 7.5075e-05 prot_Q9UKM7 [extracellular] + pmet_HMR_7291 [endoplasmic reticulum] => glucosyl-(alpha-D-mannosyl)6-beta-D-mannosyl-diacetylchitobiosyl-L-asparagine (protein) [endoplasmic reticulum] + mannose [endoplasmic reticulum] | several | - | MAN1B1 | -
(No3) | 7.5075e-05 prot_O60476 [extracellular] + pmet_HMR_7291 [endoplasmic reticulum] => glucosyl-(alpha-D-mannosyl)6-beta-D-mannosyl-diacetylchitobiosyl-L-asparagine (protein) [endoplasmic reticulum] + mannose [endoplasmic reticulum] | several | - | MAN1A2 | -
HMR_7290 | (alpha-D-Glucosyl)-(alpha-D-mannosyl)8-beta-D-mannosyl-diacetylchitobiosyl-L-asparagine (protein) + H2O => (alpha-D-mannosyl)8-beta-D-mannosyl-diacetylchitobiosyl-L-asparagine (protein) + glucose | endoplasmic reticulum | - | - | -
(arm) | (alpha-D-mannosyl)8-beta-D-mannosyl-diacetylchitobiosyl-L-asparagine (protein) + H2O => pmet_HMR_7293 | endoplasmic reticulum | - | MAN1C1 or MAN1B1 or MAN1A2 | -
(No1) | 7.5075e-05 prot_Q9NR34 [extracellular] + pmet_HMR_7293 [endoplasmic reticulum] => (alpha-D-mannosyl)7-beta-D-mannosyl-diacetylchitobiosyl-L-asparagine, isoform B (protein) [endoplasmic reticulum] + mannose [endoplasmic reticulum] | several | - | MAN1C1 | -
(No2) | 7.5075e-05 prot_Q9UKM7 [extracellular] + pmet_HMR_7293 [endoplasmic reticulum] => (alpha-D-mannosyl)7-beta-D-mannosyl-diacetylchitobiosyl-L-asparagine, isoform B (protein) [endoplasmic reticulum] + mannose [endoplasmic reticulum] | several | - | MAN1B1 | -
(No3) | 7.5075e-05 prot_O60476 [extracellular] + pmet_HMR_7293 [endoplasmic reticulum] => (alpha-D-mannosyl)7-beta-D-mannosyl-diacetylchitobiosyl-L-asparagine, isoform B (protein) [endoplasmic reticulum] + mannose [endoplasmic reticulum] | several | - | MAN1A2 | -
(arm) | (alpha-D-Glucosyl)-(alpha-D-mannosyl)8-beta-D-mannosyl-diacetylchitobiosyl-L-asparagine (protein) + H2O => pmet_HMR_7289 | endoplasmic reticulum | - | MAN1C1 or MAN1B1 or MAN1A2 | -
(No1) | pmet_HMR_7289 [endoplasmic reticulum] + 7.5075e-05 prot_Q9NR34 [extracellular] => glucosyl-(alpha-D-mannosyl)7-beta-D-mannosyl-diacetylchitobiosyl-L-asparagine, isoform B (protein) [endoplasmic reticulum] + mannose [endoplasmic reticulum] | several | - | MAN1C1 | -
(No2) | pmet_HMR_7289 [endoplasmic reticulum] + 7.5075e-05 prot_Q9UKM7 [extracellular] => glucosyl-(alpha-D-mannosyl)7-beta-D-mannosyl-diacetylchitobiosyl-L-asparagine, isoform B (protein) [endoplasmic reticulum] + mannose [endoplasmic reticulum] | several | - | MAN1B1 | -
(No3) | pmet_HMR_7289 [endoplasmic reticulum] + 7.5075e-05 prot_O60476 [extracellular] => glucosyl-(alpha-D-mannosyl)7-beta-D-mannosyl-diacetylchitobiosyl-L-asparagine, isoform B (protein) [endoplasmic reticulum] + mannose [endoplasmic reticulum] | several | - | MAN1A2 | -
(No1) | dolichyl-diphosphate [endoplasmic reticulum] + H2O [endoplasmic reticulum] + 1.1574e-06 prot_Q86YN1 [extracellular] => dolichyl-phosphate [endoplasmic reticulum] + Pi [endoplasmic reticulum] | several | - | DOLPP1 | -
(No2) | pmet_HMR_7285 [endoplasmic reticulum] + 0.024172 prot_P04843 [extracellular] + 0.024172 prot_P04844 [extracellular] + 0.024172 prot_P39656 [extracellular] + 0.024172 prot_P61803 [extracellular] + 0.024172 prot_Q13454 [extracellular] + 0.024172 prot_Q8TCJ2 [extracellular] => (alpha-D-Glucosyl)3-(alpha-D-mannosyl)8-beta-D-mannosyl-diacetylchitobiosyl-L-asparagine (protein) [endoplasmic reticulum] + dolichyl-diphosphate [endoplasmic reticulum] | several | - | TUSC3 and RPN2 and DAD1 and STT3B and RPN1 and DDOST | -
(No2) | pmet_HMR_7281 [endoplasmic reticulum] + 5.0875e-08 prot_Q5I7T1 [extracellular] => (Glc)3 (GlcNAc)2 (Man)9 (PP-Dol)1 [endoplasmic reticulum] + dolichyl-phosphate [endoplasmic reticulum] + 10 H+ [endoplasmic reticulum] | several | - | ALG10B | -
Dolichyl-Phosphate-Glucose-Glycolipid Alpha-Glucosyltransferase (Liver) (No1) | 0.1 dolichyl-D-glucosyl-phosphate [endoplasmic reticulum] + 0.1 G10599 [endoplasmic reticulum] + 5.0875e-08 prot_Q9BVK2 [extracellular] => 0.1 (Glc)3 (GlcNAc)2 (Man)9 (PP-Dol)1 [endoplasmic reticulum] + 0.1 dolichyl-phosphate [endoplasmic reticulum] + H+ [endoplasmic reticulum] | several | - | ALG8 | -
Dolichyl-Phosphate-Glucose-Glycolipid Alpha-Glucosyltransferase (Liver) (No1) | 0.1 dolichyl-D-glucosyl-phosphate [endoplasmic reticulum] + 0.1 G10598 [endoplasmic reticulum] + 5.0875e-08 prot_Q9Y672 [extracellular] => 0.1 dolichyl-phosphate [endoplasmic reticulum] + 0.1 G10599 [endoplasmic reticulum] + H+ [endoplasmic reticulum] | several | - | ALG6 | -
Dolichyl-Phosphate D-Mannosyltransferase (Liver) (No1) | 0.1 dolichyl-phosphate-D-mannose [endoplasmic reticulum] + 0.1 (Alpha-D-Mannosyl)5-Beta-D-Mannosyl-Diacetylchitobiosyldiphosphodolichol, Human Liver Homolog [endoplasmic reticulum] + 95.7854 prot_O60762 [extracellular] + 95.7854 prot_O94777 [extracellular] + 95.7854 prot_Q9P2X0 [extracellular] => 0.1 dolichyl-phosphate [endoplasmic reticulum] + H+ [endoplasmic reticulum] + 0.1 (Alpha-D-Mannosyl)6-Beta-D-Mannosyl-Diacetylchitobiosyldiphosphodolichol, Human Liver Homolog [endoplasmic reticulum] | several | - | DPM1 and DPM2 and DPM3 | -
Dolichyl-Phosphate-Mannose-Glycolipid Alpha-Mannosyltransferase (Liver) (No1) | 0.1 dolichyl-phosphate-D-mannose [endoplasmic reticulum] + 0.1 (Alpha-D-Mannosyl)6-Beta-D-Mannosyl-Diacetylchitobiosyldiphosphodolichol, Human Liver Homolog [endoplasmic reticulum] + 5.0875e-08 prot_Q92685 [extracellular] => 0.1 dolichyl-phosphate [endoplasmic reticulum] + H+ [endoplasmic reticulum] + 0.1 (Alpha-D-Mannosyl)7-Beta-D-Mannosyl-Diacetylchitobiosyldiphosphodolichol, Human Liver Homolog [endoplasmic reticulum] | several | - | ALG3 | -
(No1) | CTP [cytosol] + dolichol [cytosol] + 0.0044803 prot_Q9UPQ8 [extracellular] => CDP [cytosol] + dolichyl-phosphate [cytosol] | several | - | DOLK | -
(No1) | dolichyl-phosphate [cytosol] + UDP-N-acetylglucosamine [cytosol] + 0.00017921 prot_Q9H3H5 [extracellular] => N-acetyl-D-glucosaminyldiphosphodolichol [cytosol] + UMP [cytosol] | several | - | DPAGT1 | -
(arm) | N-acetyl-D-glucosaminyldiphosphodolichol + UDP-N-acetylglucosamine => pmet_HMR_7265 | cytosol | - | ALG13 or ALG14 | -
(No1) | pmet_HMR_7265 [cytosol] + 8.25e-06 prot_Q9NP73 [extracellular] => N,N-chitobiosyldiphosphodolichol [cytosol] + UDP [cytosol] | several | - | ALG13 | -
(No1) | GDP-mannose [cytosol] + N,N-chitobiosyldiphosphodolichol [cytosol] + 95.7854 prot_Q9BT22 [extracellular] => beta-D-mannosyldiacetylchitobiosyldiphosphodolichol [cytosol] + GDP [cytosol] | several | - | ALG1 | -
(No1) | beta-D-mannosyldiacetylchitobiosyldiphosphodolichol [cytosol] + GDP-mannose [cytosol] + 95.7854 prot_Q9H553 [extracellular] => alpha-D-mannosyl-beta-D-mannosyl-diacetylchitobiosyldiphosphodolichol [cytosol] + GDP [cytosol] | several | - | ALG2 | -
(No1) | alpha-D-mannosyl-beta-D-mannosyl-diacetylchitobiosyldiphosphodolichol [cytosol] + GDP-mannose [cytosol] + 95.7854 prot_Q9H553 [extracellular] => G00005 [cytosol] + GDP [cytosol] | several | - | ALG2 | -
(No1) | G00005 [cytosol] + GDP-mannose [cytosol] + 95.7854 prot_Q2TAA5 [extracellular] => G10526 [cytosol] + GDP [cytosol] | several | - | ALG11 | -
(No1) | G10526 [cytosol] + GDP-mannose [cytosol] + 95.7854 prot_Q2TAA5 [extracellular] => G00006 [cytosol] + GDP [cytosol] | several | - | ALG11 | -
Glycolipid 1, 3-Alpha-D-Mannosyltransferase (Liver) (No1) | 0.1 beta-D-mannosyldiacetylchitobiosyldiphosphodolichol [cytosol] + GDP-mannose [cytosol] + 95.7854 prot_Q9H553 [extracellular] => 0.1 alpha-D-mannosyl-beta-D-mannosyl-diacetylchitobiosyldiphosphodolichol [cytosol] + GDP [cytosol] + H+ [cytosol] | several | - | ALG2 | -
GDPmannose:Chitobiosyldiphosphodolichol Beta-D-Mannosyltransferase (Liver) (No1) | GDP-mannose [cytosol] + 0.1 N,N-chitobiosyldiphosphodolichol [cytosol] + 95.7854 prot_Q9BT22 [extracellular] => 0.1 beta-D-mannosyldiacetylchitobiosyldiphosphodolichol [cytosol] + GDP [cytosol] + H+ [cytosol] | several | - | ALG1 | -
(No2) | pmet_HMR_7265 [cytosol] + 8.25e-06 prot_Q96F25 [extracellular] => N,N-chitobiosyldiphosphodolichol [cytosol] + UDP [cytosol] | several | - | ALG14 | -
(No1) | dolichyl-phosphate [cytosol] + GDP-mannose [cytosol] + 95.7854 prot_O60762 [extracellular] + 95.7854 prot_O94777 [extracellular] + 95.7854 prot_Q9P2X0 [extracellular] => dolichyl-phosphate-D-mannose [cytosol] + GDP [cytosol] | several | - | DPM1 and DPM2 and DPM3 | -
UDPglucose:Dolichyl-Phosphate Beta-D-Glucosyltransferase (Liver) (No1) | dolichyl-phosphate [cytosol] + UDP-glucose [cytosol] + 3.858e-06 prot_Q9Y673 [extracellular] => UDP [cytosol] + dolichyl-D-glucosyl-phosphate [cytosol] | several | - | ALG5 | -
(No1) | dolichyl-phosphate-D-mannose [endoplasmic reticulum] + G00006 [endoplasmic reticulum] + 5.0875e-08 prot_Q92685 [extracellular] => dolichyl-phosphate [endoplasmic reticulum] + G10595 [endoplasmic reticulum] | several | - | ALG3 | -
(No1) | dolichyl-phosphate-D-mannose [endoplasmic reticulum] + G10595 [endoplasmic reticulum] + 5.0875e-08 prot_Q9H6U8 [extracellular] => dolichyl-phosphate [endoplasmic reticulum] + G10596 [endoplasmic reticulum] | several | - | ALG9 | -
(No1) | dolichyl-phosphate-D-mannose [endoplasmic reticulum] + G10596 [endoplasmic reticulum] + 5.0875e-08 prot_Q9BV10 [extracellular] => dolichyl-phosphate [endoplasmic reticulum] + G10597 [endoplasmic reticulum] | several | - | ALG12 | -
(No1) | dolichyl-phosphate-D-mannose [endoplasmic reticulum] + G10597 [endoplasmic reticulum] + 5.0875e-08 prot_Q9H6U8 [extracellular] => dolichyl-phosphate [endoplasmic reticulum] + G00007 [endoplasmic reticulum] | several | - | ALG9 | -
(arm) | (alpha-D-mannosyl)8-beta-D-mannosyl-diacetylchitobiosyl-L-asparagine (protein) + H2O => pmet_HMR_7308 | Golgi apparatus | - | MAN1C1 or MAN1B1 or MAN1A2 | -
(No1) | 7.5075e-05 prot_Q9NR34 [extracellular] + pmet_HMR_7308 [Golgi apparatus] => (alpha-D-mannosyl)7-beta-D-mannosyl-diacetylchitobiosyl-L-asparagine, isoform A (protein) [Golgi apparatus] + mannose [Golgi apparatus] | several | - | MAN1C1 | -
(arm) | (alpha-D-mannosyl)7-beta-D-mannosyl-diacetylchitobiosyl-L-asparagine, isoform A (protein) + H2O => pmet_HMR_7310 | Golgi apparatus | - | MAN1C1 or MAN1B1 or MAN1A2 | -
(No1) | 7.5075e-05 prot_Q9NR34 [extracellular] + pmet_HMR_7310 [Golgi apparatus] => (alpha-D-mannosyl)6-beta-D-mannosyl-diacetylchitobiosyl-L-asparagine (protein) (A) [Golgi apparatus] + mannose [Golgi apparatus] | several | - | MAN1C1 | -
(arm) | (alpha-D-mannosyl)6-beta-D-mannosyl-diacetylchitobiosyl-L-asparagine (protein) (A) + H2O => pmet_HMR_7315 | Golgi apparatus | - | MAN1C1 or MAN1B1 or MAN1A2 | -
(No1) | 7.5075e-05 prot_Q9NR34 [extracellular] + pmet_HMR_7315 [Golgi apparatus] => (alpha-D-mannosyl)5-beta-D-mannosyl-diacetylchitobiosyl-L-asparagine (protein) (C) [Golgi apparatus] + mannose [Golgi apparatus] | several | - | MAN1C1 | -
(arm) | (alpha-D-mannosyl)5-beta-D-mannosyl-diacetylchitobiosyl-L-asparagine (protein) (C) + H2O => pmet_HMR_7320 | Golgi apparatus | - | MAN1C1 or MAN1B1 or MAN1A2 | -
(No1) | 7.5075e-05 prot_Q9NR34 [extracellular] + pmet_HMR_7320 [Golgi apparatus] => (alpha-D-mannosyl)4-beta-D-mannosyl-diacetylchitobiosyl-L-asparagine (protein) [Golgi apparatus] + mannose [Golgi apparatus] | several | - | MAN1C1 | -
(No1) | (alpha-D-mannosyl)4-beta-D-mannosyl-diacetylchitobiosyl-L-asparagine (protein) [Golgi apparatus] + UDP-N-acetylglucosamine [Golgi apparatus] + 0.00044516 prot_P26572 [extracellular] => H+ [Golgi apparatus] + nm4masn [Golgi apparatus] + UDP [Golgi apparatus] | several | - | MGAT1 | -
(arm) | 2 H2O + nm4masn => pmet_HMR_7324 | Golgi apparatus | - | MAN2A1 or MAN2A2 | -
(No1) | pmet_HMR_7324 [Golgi apparatus] + 5.9481e-05 prot_Q16706 [extracellular] => 2 mannose [Golgi apparatus] + nm2masn [Golgi apparatus] | several | - | MAN2A1 | -
(No1) | nm2masn [Golgi apparatus] + UDP-N-acetylglucosamine [Golgi apparatus] + 1.4881e-05 prot_Q10469 [extracellular] => H+ [Golgi apparatus] + n2m2masn [Golgi apparatus] + UDP [Golgi apparatus] | several | - | MGAT2 | -
(arm) | n2m2masn + UDP-N-acetylglucosamine => pmet_HMR_7327 | Golgi apparatus | - | MGAT4A or MGAT4B | -
(No1) | pmet_HMR_7327 [Golgi apparatus] + 0.00016395 prot_Q9UM21 [extracellular] => G00020 [Golgi apparatus] + UDP [Golgi apparatus] | several | - | MGAT4A | -
(No1) | G00020 [Golgi apparatus] + UDP-N-acetylglucosamine [Golgi apparatus] + 1.3774e-06 prot_Q09328 [extracellular] => G00021 [Golgi apparatus] + UDP [Golgi apparatus] | several | - | MGAT5 | -
(No2) | pmet_HMR_7327 [Golgi apparatus] + 0.00016395 prot_Q9UQ53 [extracellular] => G00020 [Golgi apparatus] + UDP [Golgi apparatus] | several | - | MGAT4B | -
(No1) | GDP-L-fucose [Golgi apparatus] + n2m2masn [Golgi apparatus] + 0.00061728 prot_Q9BYC5 [extracellular] => fn2m2masn [Golgi apparatus] + GDP [Golgi apparatus] + H+ [Golgi apparatus] | several | - | FUT8 | -
(arm) | fn2m2masn + 2 UDP-galactose => pmet_HMR_7333 | Golgi apparatus | - | B4GALT1 or B4GALT2 or B4GALT5 or B4GALT3 | -
(No1) | 1.0923e-07 prot_P15291 [extracellular] + pmet_HMR_7333 [Golgi apparatus] => 2 H+ [Golgi apparatus] + l2fn2m2masn [Golgi apparatus] + 2 UDP [Golgi apparatus] | several | - | B4GALT1 | -
(No1) | 2 CMP-N-acetylneuraminate [Golgi apparatus] + l2fn2m2masn [Golgi apparatus] + 0.00094162 prot_P15907 [extracellular] => 2 CMP [Golgi apparatus] + 2 H+ [Golgi apparatus] + PA6 [Golgi apparatus] | several | - | ST6GAL1 | -
(No2) | 1.0923e-07 prot_O60909 [extracellular] + pmet_HMR_7333 [Golgi apparatus] => 2 H+ [Golgi apparatus] + l2fn2m2masn [Golgi apparatus] + 2 UDP [Golgi apparatus] | several | - | B4GALT2 | -
(No3) | 1.0923e-07 prot_O43286 [extracellular] + pmet_HMR_7333 [Golgi apparatus] => 2 H+ [Golgi apparatus] + l2fn2m2masn [Golgi apparatus] + 2 UDP [Golgi apparatus] | several | - | B4GALT5 | -
(No4) | pmet_HMR_7333 [Golgi apparatus] + 1.0923e-07 prot_O60512 [extracellular] => 2 H+ [Golgi apparatus] + l2fn2m2masn [Golgi apparatus] + 2 UDP [Golgi apparatus] | several | - | B4GALT3 | -
(arm) | n2m2masn + UDP-N-acetylglucosamine => pmet_HMR_8693 | Golgi apparatus | - | MGAT4A or MGAT4B | -
(No1) | 0.00016395 prot_Q9UM21 [extracellular] + pmet_HMR_8693 [Golgi apparatus] => H+ [Golgi apparatus] + n3m2masn [Golgi apparatus] + UDP [Golgi apparatus] | several | - | MGAT4A | -
(No1) | n3m2masn [Golgi apparatus] + UDP-N-acetylglucosamine [Golgi apparatus] + 1.3774e-06 prot_Q09328 [extracellular] => H+ [Golgi apparatus] + n4m2masn [Golgi apparatus] + UDP [Golgi apparatus] | several | - | MGAT5 | -
(No2) | 0.00016395 prot_Q9UQ53 [extracellular] + pmet_HMR_8693 [Golgi apparatus] => H+ [Golgi apparatus] + n3m2masn [Golgi apparatus] + UDP [Golgi apparatus] | several | - | MGAT4B | -
(No2) | pmet_HMR_7324 [Golgi apparatus] + 5.9481e-05 prot_P49641 [extracellular] => 2 mannose [Golgi apparatus] + nm2masn [Golgi apparatus] | several | - | MAN2A2 | -
(No2) | 7.5075e-05 prot_Q9UKM7 [extracellular] + pmet_HMR_7320 [Golgi apparatus] => (alpha-D-mannosyl)4-beta-D-mannosyl-diacetylchitobiosyl-L-asparagine (protein) [Golgi apparatus] + mannose [Golgi apparatus] | several | - | MAN1B1 | -
(No3) | 7.5075e-05 prot_O60476 [extracellular] + pmet_HMR_7320 [Golgi apparatus] => (alpha-D-mannosyl)4-beta-D-mannosyl-diacetylchitobiosyl-L-asparagine (protein) [Golgi apparatus] + mannose [Golgi apparatus] | several | - | MAN1A2 | -
(No2) | 7.5075e-05 prot_Q9UKM7 [extracellular] + pmet_HMR_7315 [Golgi apparatus] => (alpha-D-mannosyl)5-beta-D-mannosyl-diacetylchitobiosyl-L-asparagine (protein) (C) [Golgi apparatus] + mannose [Golgi apparatus] | several | - | MAN1B1 | -
(No3) | 7.5075e-05 prot_O60476 [extracellular] + pmet_HMR_7315 [Golgi apparatus] => (alpha-D-mannosyl)5-beta-D-mannosyl-diacetylchitobiosyl-L-asparagine (protein) (C) [Golgi apparatus] + mannose [Golgi apparatus] | several | - | MAN1A2 | -
(No2) | 7.5075e-05 prot_Q9UKM7 [extracellular] + pmet_HMR_7310 [Golgi apparatus] => (alpha-D-mannosyl)6-beta-D-mannosyl-diacetylchitobiosyl-L-asparagine (protein) (A) [Golgi apparatus] + mannose [Golgi apparatus] | several | - | MAN1B1 | -
(No3) | 7.5075e-05 prot_O60476 [extracellular] + pmet_HMR_7310 [Golgi apparatus] => (alpha-D-mannosyl)6-beta-D-mannosyl-diacetylchitobiosyl-L-asparagine (protein) (A) [Golgi apparatus] + mannose [Golgi apparatus] | several | - | MAN1A2 | -
(arm) | (alpha-D-mannosyl)7-beta-D-mannosyl-diacetylchitobiosyl-L-asparagine, isoform A (protein) + H2O => pmet_HMR_7313 | Golgi apparatus | - | MAN1C1 or MAN1B1 or MAN1A2 | -
(No1) | 7.5075e-05 prot_Q9NR34 [extracellular] + pmet_HMR_7313 [Golgi apparatus] => (alpha-D-mannosyl)6-beta-D-mannosyl-diacetylchitobiosyl-L-asparagine (protein) (C) [Golgi apparatus] + mannose [Golgi apparatus] | several | - | MAN1C1 | -
(arm) | (alpha-D-mannosyl)6-beta-D-mannosyl-diacetylchitobiosyl-L-asparagine (protein) (C) + H2O => pmet_HMR_7319 | Golgi apparatus | - | MAN1C1 or MAN1B1 or MAN1A2 | -
(No1) | 7.5075e-05 prot_Q9NR34 [extracellular] + pmet_HMR_7319 [Golgi apparatus] => (alpha-D-mannosyl)5-beta-D-mannosyl-diacetylchitobiosyl-L-asparagine (protein) (C) [Golgi apparatus] + mannose [Golgi apparatus] | several | - | MAN1C1 | -
(No2) | 7.5075e-05 prot_Q9UKM7 [extracellular] + pmet_HMR_7319 [Golgi apparatus] => (alpha-D-mannosyl)5-beta-D-mannosyl-diacetylchitobiosyl-L-asparagine (protein) (C) [Golgi apparatus] + mannose [Golgi apparatus] | several | - | MAN1B1 | -
(No3) | 7.5075e-05 prot_O60476 [extracellular] + pmet_HMR_7319 [Golgi apparatus] => (alpha-D-mannosyl)5-beta-D-mannosyl-diacetylchitobiosyl-L-asparagine (protein) (C) [Golgi apparatus] + mannose [Golgi apparatus] | several | - | MAN1A2 | -
(No2) | 7.5075e-05 prot_Q9UKM7 [extracellular] + pmet_HMR_7313 [Golgi apparatus] => (alpha-D-mannosyl)6-beta-D-mannosyl-diacetylchitobiosyl-L-asparagine (protein) (C) [Golgi apparatus] + mannose [Golgi apparatus] | several | - | MAN1B1 | -
(No3) | 7.5075e-05 prot_O60476 [extracellular] + pmet_HMR_7313 [Golgi apparatus] => (alpha-D-mannosyl)6-beta-D-mannosyl-diacetylchitobiosyl-L-asparagine (protein) (C) [Golgi apparatus] + mannose [Golgi apparatus] | several | - | MAN1A2 | -
(No2) | 7.5075e-05 prot_Q9UKM7 [extracellular] + pmet_HMR_7308 [Golgi apparatus] => (alpha-D-mannosyl)7-beta-D-mannosyl-diacetylchitobiosyl-L-asparagine, isoform A (protein) [Golgi apparatus] + mannose [Golgi apparatus] | several | - | MAN1B1 | -
(No3) | 7.5075e-05 prot_O60476 [extracellular] + pmet_HMR_7308 [Golgi apparatus] => (alpha-D-mannosyl)7-beta-D-mannosyl-diacetylchitobiosyl-L-asparagine, isoform A (protein) [Golgi apparatus] + mannose [Golgi apparatus] | several | - | MAN1A2 | -
(arm) | (alpha-D-mannosyl)8-beta-D-mannosyl-diacetylchitobiosyl-L-asparagine (protein) + H2O => pmet_HMR_7309 | Golgi apparatus | - | MAN1C1 or MAN1B1 or MAN1A2 | -
(No1) | 7.5075e-05 prot_Q9NR34 [extracellular] + pmet_HMR_7309 [Golgi apparatus] => (alpha-D-mannosyl)7-beta-D-mannosyl-diacetylchitobiosyl-L-asparagine, isoform C (protein) [Golgi apparatus] + mannose [Golgi apparatus] | several | - | MAN1C1 | -

Subsystem: N-glycan metabolism